One subsystem of Path2Models BMID000000140903, a genome-scale metabolic model of Desulfotomaculum ruminis (strain ATCC 23193 / DSM 2154 / NCIB 8452 / DL): 2 reactions and 3 genes.
The model assigns no subsystems; reactions are grouped by the KEGG pathway of their KEGG reaction, so a group may be only a fragment of its pathway. Arrows are two-way because the pipeline did not curate directions.

1. 1-hydroxymethylnaphthalene:NAD+ oxidoreductase, EC 1.1.1.1
   H(+) + NADH(2-) + 1-naphthaldehyde <-> (1-naphthyl)methanol + NAD(+)  (intracellular)
   Genes: Desru_0619 or Desru_1382 or Desru_2528

2. (2-naphthyl)methanol:NAD+ oxidoreductase, EC 1.1.1.1, 1.1.1.90
   H(+) + NADH(2-) + 2-naphthaldehyde <-> (2-naphthyl)methanol + NAD(+)  (intracellular)
   Genes: Desru_0619 or Desru_1382 or Desru_2528

Genes: Desru_0619, Desru_1382, Desru_2528

Subsystem: Naphthalene degradation